# alpha-Linolenic acid metabolism - Salmonella enterica subsp. enterica serovar Typhimurium 798
KEGG pathway sef00592
Organism: Salmonella enterica subsp. enterica serovar Typhimurium 798 (Prokaryotes > Bacteria > Enterobacteria > Salmonella)
Derived from the reference map by orthology, which does not show that the pathway is active here.
Class: Metabolism > Lipid metabolism

[Reactions]
* 3-Oxo-OPC8-CoA => OPC6-CoA. OPC6-CoA + Acetyl-CoA <=> CoA + 3-Oxo-OPC8-CoA (R07891, EC 2.3.1.16). Catalysed by acetyl-CoA acyltransferase: UMN798_2577, fadA (UMN798_4320).
* 3-Oxo-OPC6-CoA => OPC4-CoA. OPC4-CoA + Acetyl-CoA <=> CoA + 3-Oxo-OPC6-CoA (R07895, EC 2.3.1.16). Catalysed by acetyl-CoA acyltransferase: UMN798_2577, fadA.
* 3-Oxo-OPC4-CoA => (+)-7-Isojasmonic acid CoA. (+)-7-Isojasmonic acid CoA + Acetyl-CoA <=> CoA + 3-Oxo-OPC4-CoA (R07899, EC 2.3.1.16). Catalysed by acetyl-CoA acyltransferase: UMN798_2577, fadA.
* Phosphatidylcholine => (9Z,12Z,15Z)-Octadecatrienoic acid. Phosphatidylcholine + H2O <=> 1-Acyl-sn-glycero-3-phosphocholine + (9Z,12Z,15Z)-Octadecatrienoic acid (R07859, EC 3.1.1.4). Catalysed by phospholipase A1/A2: pldA (UMN798_4296).
* Phosphatidylcholine => (9Z,12Z,15Z)-Octadecatrienoic acid. Phosphatidylcholine + H2O <=> 2-Acyl-sn-glycero-3-phosphocholine + (9Z,12Z,15Z)-Octadecatrienoic acid (R07860, EC 3.1.1.32). Catalysed by phospholipase A1/A2: pldA.
